AraGEM (desmondlun/MOST): Folate biosynthesis
Organism: Arabidopsis thaliana
18 reactions and 27 genes.

reaction | equation | compartment | EC | gene rule | PMID
aminodeoxychorismate synthase | Chorismate + L-Glutamine_c => 4-Amino-4-deoxychorismate + L-Glutamate_c | cytosol | 2.6.1.85 | emb1997 | -
aminodeoxychorismate lyase | 4-Amino-4-deoxychorismate => 4-Aminobenzoate + Pyruvate_c | cytosol | 4.1.3.38 | ADCL | -
dihydropteroate synthase | 2-Amino-7,8-dihydro-4-hydroxy-6-(diphosphooxymethyl)pteridine + 4-Aminobenzoate <=> Pyrophosphate_c + Dihydropteroate | cytosol | 2.5.1.15 | AT4G30000 | -
folylpolyglutamate synthase (fpgs2) | ATP_c + Dihydropteroate + L-Glutamate_c => ADP_c + Orthophosphate_c + Dihydrofolate | cytosol | 6.3.2.12 | - | -
folylpolyglutamate synthase (fpgs2) | ATP_c + Tetrahydrofolate + L-Glutamate_c <=> ADP_c + Orthophosphate_c + Tetrahydrofolyl-[Glu](2) | cytosol | 6.3.2.17 | GLA1 | -
folylpolyglutamate synthase (fpgs2) | ATP_c + Tetrahydrofolyl-[Glu](n) + L-Glutamate_c <=> ADP_c + Orthophosphate_c + Tetrahydrofolyl-[Glu](n) | cytosol | 6.3.2.17 | GLA1 | -
gamma-glutamyl hydrolase, putative / gamma-Glu-X carboxypeptidase, putative / conjugase, putative | Tetrahydrofolyl-[Glu](n) => Poly-L-glutamate + Tetrahydrofolate | cytosol | 3.4.19.9 | GGH3 or GGH2 | -
bifunctional dihydrofolate reductase-thymidylate synthase 1 / DHFR-TS (THY-1) | Dihydrofolate + NAD+ <=> Folate_c + NADH + H+_c | cytosol | 1.5.1.3 | THY-1 | -
bifunctional dihydrofolate reductase-thymidylate synthase 1 / DHFR-TS (THY-1) | Folate_c + NADH => Tetrahydrofolate + NAD+ | cytosol | 1.5.1.3 | THY-1 | -
2-Amino-4-hydroxy-6-hydroxymethyl-7,8-dihydropteridine:4- | 2-Amino-7,8-dihydro-4-hydroxy-6-(diphosphooxymethyl)pteridine + 4-Aminobenzoate => Pyrophosphate_c + Dihydropteroate | cytosol | - | - | -
dihydroneopterin aldolase, putative | 2-Amino-4-hydroxy-6-(D-erythro-1,2,3-trihydroxypropyl)-7,8-dihydropteridine => Glycolaldehyde + 2-Amino-4-hydroxy-6-hydroxymethyl-7,8-dihydropteridine | cytosol | 4.1.2.25 | FOLB1 | -
HPPK, 2-amino-4-hydroxy-6-hydroxymethyldihydropteridine diphosphokinase | ATP_c + 2-Amino-4-hydroxy-6-hydroxymethyl-7,8-dihydropteridine <=> AMP_c + 2-Amino-7,8-dihydro-4-hydroxy-6-(diphosphooxymethyl)pteridine | cytosol | 2.7.6.3 | AT4G30000 | -
DNA repair protein / transcription factor protein (UVH6) | Dihydroneopterin phosphate + H2O_c => 2-Amino-4-hydroxy-6-(D-erythro-1,2,3-trihydroxypropyl)-7,8-dihydropteridine + Orthophosphate_c | cytosol | 3.6.1.- | UVH6 or emb2411 or RECQ4A or emb1507 or AT1G27880 or RECQL2 or FANCM or emb1688 or AT1G79890 or AT2G01440 or CHR5 or AT2G33730 or RAD54 or LOS4 or XPB2 or AT5G51280 or AT5G61140 or AT5G67630 | -
DNA repair protein / transcription factor protein (UVH6) | 2-Amino-4-hydroxy-6-(erythro-1,2,3-trihydroxypropyl)dihydropteridine triphosphate + H2O_c => Dihydroneopterin phosphate + Pyrophosphate_c | cytosol | 3.6.1.- | UVH6 or emb2411 or RECQ4A or emb1507 or AT1G27880 or RECQL2 or FANCM or emb1688 or AT1G79890 or AT2G01440 or CHR5 or AT2G33730 or RAD54 or LOS4 or XPB2 or AT5G51280 or AT5G61140 or AT5G67630 | -
GTP cyclohydrolase I | GTP_c + H2O_c => Formamidopyrimidine nucleoside triphosphate | cytosol | 3.5.4.16 | AT3G07270 | -
GTP cyclohydrolase I | Formamidopyrimidine nucleoside triphosphate + H2O_c => 2,5-Diaminopyrimidine nucleoside triphosphate + Formate | cytosol | 3.5.4.16 | AT3G07270 | -
GTP cyclohydrolase I | 2,5-Diaminopyrimidine nucleoside triphosphate => 2,5-Diamino-6-(5'-triphosphoryl-3',4'-trihydroxy-2'-oxopentyl)-amino-4-oxopyrimidine | cytosol | 3.5.4.16 | AT3G07270 | -
GTP cyclohydrolase I | 2,5-Diamino-6-(5'-triphosphoryl-3',4'-trihydroxy-2'-oxopentyl)-amino-4-oxopyrimidine => 2-Amino-4-hydroxy-6-(erythro-1,2,3-trihydroxypropyl)dihydropteridine triphosphate + H2O_c | cytosol | 3.5.4.16 | AT3G07270 | -